glycine biosynthesis II in Bacillus sp. FJAT-45037
Subsystem of 2011007.0 (lanl/friendlyNets), a genome-scale metabolic model of Bacillus sp. FJAT-45037. It holds 3 reactions.
The model file names no subsystems; reactions are grouped by the subsystem or pathway that their identifiers have in BiGG, VMH, KEGG or MetaCyc, so a group may be only a fragment of its pathway.

1. RXN-8629 (rxn25042_c0), EC 1.8.1.4
   DIHYDROLIPOYL-GCVH + NAD => PROTEIN-LIPOYLLYSINE + NADH + H+  (cytosol)

2. glycine:H-protein-lipoyllysine oxidoreductase (decarboxylating, acceptor-amino-methylating) (rxn19764_c0), EC 1.4.4.2
   Glycine + H+ + PROTEIN-LIPOYLLYSINE => CO2 + AMINOMETHYLDIHYDROLIPOYL-GCVH  (cytosol)

3. [protein]-8-S-aminomethyldihydrolipoyllysine:tetrahydrofolate aminomethyltransferase (ammonia-forming) (rxn19766_c0), EC 2.1.2.10
   AMINOMETHYLDIHYDROLIPOYL-GCVH + Tetrahydrofolate => NH3 + 5-10-Methylenetetrahydrofolate + DIHYDROLIPOYL-GCVH  (cytosol)